One subsystem of SRR9219958.asm1 (Gibbons-Lab/2021_microbiome_course_data), a genome-scale metabolic model of an organism or community that the file does not name: 5 reactions and 16 genes.
The model file names no subsystems; reactions are grouped by the subsystem or pathway that their identifiers have in BiGG, VMH, KEGG or MetaCyc, so a group may be only a fragment of its pathway.

1. CELLBpts_2
   Cellobiose [extracellular space] + 2 H+ [cytosol] + Phosphoenolpyruvate [cytosol] → Cellobiose 6 phosphate C12H21O14P [cytosol] + Pyruvate [cytosol]
   Genes: k141_14_12 or k141_35_18 or (k141_30_44 and k141_43_14) or (k141_30_46 and k141_35_18) or (k141_30_21 and k141_30_23 and k141_30_46)

2. DACHpts
   Diacetylchitobiose [extracellular space] + Phosphoenolpyruvate [cytosol] → Diacetylchitobiose-6-phosphate [cytosol] + Pyruvate [cytosol]
   Genes: k141_30_46 and k141_35_18

3. GLCADpts
   Alpha D-glucose [extracellular space] + Phosphoenolpyruvate [cytosol] → Alpha-D-glucose 6 phosphate [cytosol] + Pyruvate [cytosol]
   Genes: (k141_165_63 and k141_23_4) or (k141_23_5 and k141_43_54) or (k141_25_16 and k141_43_53)

4. D-sorbitol transport via PEP:Pyr PTS
   Phosphoenolpyruvate [cytosol] + D-Sorbitol [extracellular space] → Pyruvate [cytosol] + D-Sorbitol 6-phosphate [cytosol]
   Genes: k141_55_53 and k141_55_54

5. TGTpts
   Phosphoenolpyruvate [cytosol] + Tagatose [extracellular space] → Pyruvate [cytosol] + D-Tagatose 6-phosphate [cytosol]
   Genes: k141_123_15

Genes: k141_14_12, k141_35_18, k141_30_44, k141_43_14, k141_30_46, k141_30_21, k141_30_23, k141_165_63, k141_23_4, k141_23_5, k141_43_54, k141_25_16, k141_43_53, k141_55_53, k141_55_54, k141_123_15

Subsystem: PEP-dependent transporter